Cardiolipin Biosynthesis CL(8:0/i-13:0/18:2(9Z,11Z)/19:0) (SMP0555535)

Organism: Bos taurus
Category: Metabolite Pathway / Metabolic
Propagated by homology from SMP0377963

Summary
Cardiolipin (CL) is an important component of the inner mitochondrial membrane where it constitutes about 20% of the total lipid composition. It is essential for the optimal function of numerous enzymes that are involved in mitochondrial energy metabolism (Wikipedia). Cardiolipin biosynthesis occurs mainly in the mitochondria, but there also exists an alternative synthesis route for CDP-diacylglycerol that takes place in the endoplasmic reticulum. This second route may supplement this pathway. All membrane-localized enzymes are coloured dark green in the image. First, dihydroxyacetone phosphate (or glycerone phosphate) from glycolysis is used by the cytosolic enzyme glycerol-3-phosphate dehydrogenase [NAD(+)] to synthesize sn-glycerol 3-phosphate. Second, the mitochondrial outer membrane enzyme glycerol-3-phosphate acyltransferase esterifies an acyl-group to the sn-1 position of sn-glycerol 3-phosphate to form 1-acyl-sn-glycerol 3-phosphate (lysophosphatidic acid or LPA). Third, the enzyme 1-acyl-sn-glycerol-3-phosphate acyltransferase converts LPA into phosphatidic acid (PA or 1,2-diacyl-sn-glycerol 3-phosphate) by esterifying an acyl-group to the sn-2 position of the glycerol backbone. PA is then transferred to the inner mitochondrial membrane to continue cardiolipin synthesis. Fourth, magnesium-dependent phosphatidate cytidylyltransferase catalyzes the conversion of PA into CDP-diacylglycerol. Fifth, CDP-diacylglycerol--glycerol-3-phosphate 3-phosphatidyltransferase synthesizes phosphatidylglycerophosphate (PGP). Sixth, phosphatidylglycerophosphatase and protein-tyrosine phosphatase dephosphorylates PGP to form phosphatidylglycerol (PG). Last, cardiolipin synthase catalyzes the synthesis of cardiolipin by transferring a phosphatidyl group from a second CDP-diacylglycerol to PG. It requires a divalent metal cation cofactor.

Reactions among these elements
1. Dihydroxyacetone phosphate + NADH => Glycerol 3-phosphate + NAD; enzyme: Glycerol-3-phosphate dehydrogenase [NAD(+)], cytoplasmic (GPD1)
2. Octanoyl-CoA + Glycerol 3-phosphate => Coenzyme A + LysoPA(8:0/0:0); enzyme: Glycerol-3-phosphate acyltransferase (GNPAT)
3. LysoPA(8:0/0:0) + Isotridecanoyl-CoA => Coenzyme A + PA(8:0/i-13:0); enzyme: 1-Acyl-sn-glycerol-3-phosphate acyltransferase epsilon

Proteins
Glycerol-3-phosphate dehydrogenase [NAD(+)], cytoplasmic (GPD1, Q5EA88); Glycerol-3-phosphate dehydrogenase [NAD(+)], cytoplasmic (GPD1, Q2HJE6); Phosphatidate cytidylyltransferase 2 (CDS2, A0JNC1); CDP-diacylglycerol--glycerol-3-phosphate 3-phosphatidyltransferase, mitochondrial (PGS1, Q2KJ28); Glycerol-3-phosphate acyltransferase; 1-Acyl-sn-glycerol-3-phosphate acyltransferase epsilon; Phosphatidylglycerophosphatase and protein-tyrosine phosphatase 1; Cardiolipin synthase

Genes in the diagram
GPAM, AGPAT4, PTPMT1, CRLS1

Metabolites
Coenzyme A; Cytidine monophosphate; Cytidine triphosphate; Dihydroxyacetone phosphate; Glycerol 3-phosphate; Hydrogen Ion; Isotridecanoyl-CoA; LysoPA(8:0/0:0); NAD; NADH; Octanoyl-CoA; PA(8:0/i-13:0); PG(16:0/16:0); Phosphate; Pyrophosphate; Water

References
PMID 16305752, PMID 16276094, PMID 19393038